One subsystem of gapseq_com (YunliEricHsieh/IMIC), a genome-scale metabolic model of an organism or community that the file does not name: 4 reactions and 7 genes.
The model file names no subsystems; reactions are grouped by the subsystem or pathway that their identifiers have in BiGG, VMH, KEGG or MetaCyc, so a group may be only a fragment of its pathway.

reaction | equation | compartment | EC | gene rule | PMID
D-Ribose 1,5-phosphomutase | Ribose 1-phosphate-c0 -> ribose-5-phosphate-c0 | c 8 | - | HLX50_10720 | -
D-Ribose 1,5-phosphomutase | ribose-5-phosphate-c0 -> Ribose 1-phosphate-c0 | c 8 | - | HLX50_15205 and HLX50_21835 | -
2-deoxy-D-ribose 1-phosphate 1,5-phosphomutase | deoxyribose-1-phosphate-c0 -> deoxyribose-5-phosphate-c0 | c 8 | - | HLX50_04495 or HLX50_04930 or HLX50_19460 | -
2-deoxy-D-ribose 1-phosphate 1,5-phosphomutase | deoxyribose-5-phosphate-c0 -> deoxyribose-1-phosphate-c0 | c 8 | - | HLX50_05325 | -

Subsystem: 2'-deoxy-alpha-D-ribose 1-phosphate degradation